GCA_900475675.1 (dienerlab/2026_strain_course): D-galactosamine and N-acetyl-D-galactosamine degradation
Organism: an organism or community that the file does not name
4 reactions and 3 genes.

1. N-Acetyl-D-glucosamine-6-phosphate amidohydrolase, EC 3.5.1.25
   H2O + N-Acetyl-D-glucosamine 6-phosphate → Acetate + D-Glucosamine phosphate  (cytosol)
   Genes: LS483403_1_335
   KEGG R02059; MetaNetX MNXR95528

2. N-Acetyl-D-galactosamine 6-phosphate amidohydrolase, EC 3.5.1.25
   H2O + N-Acetyl-D-galactosamine 6-phosphate ⇌ Acetate + D-Galactosamine 6-phosphate  (cytosol)
   Genes: LS483403_1_335
   KEGG R05168; MetaNetX MNXR109369

3. ATP:D-tagatose-6-phosphate 1-phosphotransferase, EC 2.7.1.11
   ATP + D-Tagatose 6-phosphate → H+ + ADP + D-Tagatose 1,6-biphosphate  (cytosol)
   Genes: LS483403_1_706
   KEGG R03236; MetaNetX MNXR102509

4. D-tagatose 1,6-bisphosphate D-glyceraldehyde-3-phosphate-lyase (glycerone-phosphate-forming), EC 4.1.2.40
   D-Tagatose 1,6-biphosphate ⇌ Glycerone-phosphate + Glyceraldehyde3-phosphate  (cytosol)
   Genes: LS483403_1_170
   KEGG R01069; MetaNetX MNXR104798